Tyrosine metabolism in Myxococcus stipitatus (strain DSM 14675 / JCM 12634 / Mx s8)
Subsystem of Path2Models BMID000000142476, a genome-scale metabolic model of Myxococcus stipitatus (strain DSM 14675 / JCM 12634 / Mx s8). It holds 19 reactions and 15 genes.
The model assigns no subsystems; reactions are grouped by the KEGG pathway of their KEGG reaction, so a group may be only a fragment of its pathway. Arrows are two-way because the pipeline did not curate directions.

1. Succinate-semialdehyde:NADP+ oxidoreductase (MNXR4910_i), EC 1.2.1.16, 1.2.1.79
   2 H(+) + succinate(2-) + NADPH ⇌ 4-oxobutanoate + H2O + NADP(+)  (intracellular)
   Genes: MYSTI_00584

2. Succinate-semialdehyde:NAD+ oxidoreductase (MNXR4909_i), EC 1.2.1.16, 1.2.1.24
   2 H(+) + NADH(2-) + succinate(2-) ⇌ 4-oxobutanoate + H2O + NAD(+)  (intracellular)
   Genes: MYSTI_00584

3. 3,4-dihydroxyphenylethyleneglycol:NAD+ oxidoreductase (MNXR111_i), EC 1.1.1.1
   3,4-dihydroxyphenylethyleneglycol + NAD(+) ⇌ H(+) + NADH(2-) + 3,4-dihydroxymandelaldehyde  (intracellular)
   Genes: MYSTI_00474 or MYSTI_03745

4. 4-[(1R)-2-Amino-1-hydroxyethyl]-1,2-benzenediol:oxygen oxidoreductase(deaminating)(flavin-containing) (MNXR54918_i), EC 1.4.3.4
   H(+) + H2O + dioxygen + noradrenaline ⇌ H(+) + NH4(+) + 3,4-dihydroxymandelaldehyde + hydrogen peroxide  (intracellular)
   Genes: MYSTI_02030

5. 4-[(1R)-1-Hydroxy-2-(methylamino)ethyl]-1,2-benzenediol:oxygen oxidoreductase(deaminating)(flavin-containing) (MNXR54917_i), EC 1.4.3.4
   H2O + R-adrenaline + dioxygen ⇌ 3,4-dihydroxymandelaldehyde + hydrogen peroxide + methylammonium  (intracellular)
   Genes: MYSTI_02030

6. L-Metanephrine:oxygen oxidoreductase (deaminating) (flavin-containing) (MNXR56292_i), EC 1.4.3.4
   H(+) + H2O + dioxygen + Metanephrine ⇌ H(+) + 3-methoxy-4-hydroxyphenylglycolaldehyde + hydrogen peroxide + methylammonium  (intracellular)
   Genes: MYSTI_02030

7. L-Normetanephrine:oxygen oxidoreductase (deaminating) (copper-containing) (MNXR55694_i), EC 1.4.3.4
   H2O + dioxygen + L-Normetanephrine ⇌ NH4(+) + 3-methoxy-4-hydroxyphenylglycolaldehyde + hydrogen peroxide  (intracellular)
   Genes: MYSTI_02030

8. 4-(2-Aminoethyl)-1,2-benzenediol:oxygen oxidoreductase(deaminating)(flavin-containing) (MNXR222_i), EC 1.4.3.21, 1.4.3.4, 1.4.3.6, 1.4.9.2
   H2O + dopamine + dioxygen ⇌ 3,4-dihydroxyphenylacetaldehyde + NH4(+) + hydrogen peroxide  (intracellular)
   Genes: MYSTI_02030

9. 3-Methoxytyramine:oxygen oxidoreductase (deaminating) (copper-containing) (MNXR179_i), EC 1.4.3.4
   H2O + 3-methoxytyramine + dioxygen ⇌ NH4(+) + hydrogen peroxide + (4-hydroxy-3-methoxyphenyl)acetaldehyde  (intracellular)
   Genes: MYSTI_02030

10. Tyramine:oxygen oxidoreductase(deaminating)(flavin-containing) (MNXR5174_i), EC 1.4.3.21, 1.4.3.22, 1.4.3.4, 1.4.3.6, 1.4.9.2
   H2O + dioxygen + tyramine ⇌ NH4(+) + hydrogen peroxide + (4-hydroxyphenyl)acetaldehyde  (intracellular)
   Genes: MYSTI_02030

11. L-Tyrosine:oxygen oxidoreductase (deaminating) (MNXR14134_i), EC 1.4.3.2
   H(+) + H2O + dioxygen + L-tyrosine zwitterion ⇌ H(+) + NH4(+) + 3-(4-hydroxyphenyl)pyruvate + hydrogen peroxide  (intracellular)
   Genes: MYSTI_00520 or MYSTI_01815 or MYSTI_03722 or MYSTI_03888 or MYSTI_04546

12. 4-Hydroxyphenylpyruvate:oxygen oxidoreductase (hydroxylating,decarboxylating) (MNXR120_i), EC 1.13.11.27
   CO(2) + homogentisate ⇌ 3-(4-hydroxyphenyl)pyruvate + dioxygen  (intracellular)
   Genes: MYSTI_03600 or MYSTI_05365

13. L-tyrosine:2-oxoglutarate aminotransferase (MNXR32524_i), EC 2.6.1.1, 2.6.1.5, 2.6.1.57, 2.6.1.9
   2-oxoglutarate + L-tyrosine zwitterion ⇌ 3-(4-hydroxyphenyl)pyruvate + L-glutamate  (intracellular)
   Genes: MYSTI_00520 or MYSTI_04546 or MYSTI_01815 or MYSTI_03722 or MYSTI_03888

14. L-tyrosine:pyruvate aminotransferase (MNXR18726_i), EC 2.6.1.58
   pyruvate + L-tyrosine zwitterion ⇌ 3-(4-hydroxyphenyl)pyruvate + L-alanine zwitterion  (intracellular)
   Genes: MYSTI_00520 or MYSTI_01815 or MYSTI_03722 or MYSTI_03888 or MYSTI_04546

15. Homogentisate:oxygen 1,2-oxidoreductase (decyclizing) (MNXR2959_i), EC 1.13.11.5
   H(+) + 4-maleylacetoacetate ⇌ homogentisate + dioxygen  (intracellular)
   Genes: MYSTI_05366

16. 4-hydroxyphenylacetate,NADH:oxygen oxidoreductase (3-hydroxylating) (MNXR10295_i), EC 1.14.14.9
   H2O + (3,4-dihydroxyphenyl)acetate + NAD(+) ⇌ H(+) + NADH(2-) + dioxygen + 4-hydroxyphenylacetate  (intracellular)
   Genes: MYSTI_04802

17. 3-Hydroxyphenylacetate,NADH:oxygen oxidoreductase (3-hydroxylating) (MNXR15304_i), EC 1.14.14.9
   H2O + (3,4-dihydroxyphenyl)acetate + NAD(+) ⇌ H(+) + NADH(2-) + 3-hydroxyphenylacetate + dioxygen  (intracellular)
   Genes: MYSTI_04802

18. 3-Maleylpyruvate cis-trans-isomerase (MNXR15471_i), EC 5.2.1.2, 5.2.1.4
   3-maleylpyruvate ⇌ 3-fumarylpyruvate  (intracellular)
   Genes: MYSTI_06968

19. 4-fumarylacetoacetate fumarylhydrolase (MNXR2339_i), EC 3.7.1.2
   H2O + 4-fumarylacetoacetate(2-) ⇌ H(+) + acetoacetate + fumarate(2-)  (intracellular)
   Genes: MYSTI_06969